Biosynthesis of nucleotide sugars - Microbacterium sp. BH-3-3-3
KEGG pathway mih01250
Organism: Microbacterium sp. BH-3-3-3 (Prokaryotes > Bacteria > Actinomycetota > Microbacterium)
The steps and any description are KEGG's general ones. This genome's genes are matched to them by orthology.
Class: Pathway map

UDP-MurNAc biosynthesis, Fru-6P => UDP-MurNAc (module M00995, complete in this genome)
1) D-Fructose 6-phosphate => D-Glucosamine 6-phosphate. L-Glutamine + D-Fructose 6-phosphate <=> L-Glutamate + D-Glucosamine 6-phosphate (R00768, EC 2.6.1.16). Catalysed by glutamine---fructose-6-phosphate transaminase (isomerizing): BJP65_02165, BJP65_05840.
2) D-Glucosamine 6-phosphate => alpha-D-Glucosamine 1-phosphate. alpha-D-Glucosamine 1-phosphate <=> D-Glucosamine 6-phosphate (R02060, EC 5.4.2.10). Catalysed by phosphoglucosamine mutase: BJP65_05855.
3) alpha-D-Glucosamine 1-phosphate => N-Acetyl-alpha-D-glucosamine 1-phosphate. Acetyl-CoA + alpha-D-Glucosamine 1-phosphate <=> CoA + N-Acetyl-alpha-D-glucosamine 1-phosphate (R05332, EC 2.3.1.157). Catalysed by bifunctional UDP-N-acetylglucosamine pyrophosphorylase / glucosamine-1-phosphate N-acetyltransferase: BJP65_14940.
4) N-Acetyl-alpha-D-glucosamine 1-phosphate => UDP-N-acetyl-alpha-D-glucosamine. UTP + N-Acetyl-alpha-D-glucosamine 1-phosphate <=> Diphosphate + UDP-N-acetyl-alpha-D-glucosamine (R00416, EC 2.7.7.23). Catalysed by bifunctional UDP-N-acetylglucosamine pyrophosphorylase / glucosamine-1-phosphate N-acetyltransferase: BJP65_14940.
5) UDP-N-acetyl-alpha-D-glucosamine => UDP-N-acetyl-3-(1-carboxyvinyl)-D-glucosamine. Phosphoenolpyruvate + UDP-N-acetyl-alpha-D-glucosamine <=> UDP-N-acetyl-3-(1-carboxyvinyl)-D-glucosamine + Orthophosphate (R00660, EC 2.5.1.7). Catalysed by UDP-N-acetylglucosamine 1-carboxyvinyltransferase: BJP65_16065.
6) UDP-N-acetyl-3-(1-carboxyvinyl)-D-glucosamine => UDP-N-acetylmuramate. UDP-N-acetylmuramate + NAD+ <=> UDP-N-acetyl-3-(1-carboxyvinyl)-D-glucosamine + NADH + H+ (R03191, EC 1.3.1.98). Catalysed by UDP-N-acetylmuramate dehydrogenase: BJP65_12785. Alternatively: UDP-N-acetylmuramate + NADP+ <=> UDP-N-acetyl-3-(1-carboxyvinyl)-D-glucosamine + NADPH + H+ (R03192, EC 1.3.1.98). Catalysed by UDP-N-acetylmuramate dehydrogenase: BJP65_12785.

UDP-Glc biosynthesis, Glc => UDP-Glc (module M00549, complete in this genome)
1) alpha-D-Glucose => alpha-D-Glucose 6-phosphate. ATP + alpha-D-Glucose <=> ADP + alpha-D-Glucose 6-phosphate (R01786, EC 2.7.1.2). Catalysed by glucokinase: BJP65_13470; glucokinase: BJP65_02790, BJP65_08475. Alternatively: Polyphosphate + alpha-D-Glucose <=> Polyphosphate + alpha-D-Glucose 6-phosphate (R02189, EC 2.7.1.63). Catalysed by polyphosphate glucokinase: BJP65_01060.
2) alpha-D-Glucose 6-phosphate => D-Glucose 1-phosphate. D-Glucose 1-phosphate <=> alpha-D-Glucose 6-phosphate (R00959, EC 5.4.2.2). Catalysed by phosphoglucomutase: BJP65_11245.
3) D-Glucose 1-phosphate => UDP-glucose. UTP + D-Glucose 1-phosphate <=> Diphosphate + UDP-glucose (R00289, EC 2.7.7.9). Catalysed by UTP--glucose-1-phosphate uridylyltransferase: BJP65_14330.

dTDP-L-Rha biosynthesis, Glc-1P => dTDP-L-Rha (module M00793, complete in this genome)
1) D-Glucose 1-phosphate => dTDP-glucose. dTTP + D-Glucose 1-phosphate <=> Diphosphate + dTDP-glucose (R02328, EC 2.7.7.24). Catalysed by glucose-1-phosphate thymidylyltransferase: BJP65_04705.
2) dTDP-glucose => dTDP-4-oxo-6-deoxy-D-glucose. dTDP-glucose <=> dTDP-4-oxo-6-deoxy-D-glucose + H2O (R06513, EC 4.2.1.46). Catalysed by dTDP-glucose 4,6-dehydratase: BJP65_04710.
3) dTDP-4-oxo-6-deoxy-D-glucose <=> dTDP-4-dehydro-beta-L-rhamnose (R06514, EC 5.1.3.13). Catalysed by dTDP-4-dehydrorhamnose 3,5-epimerase/reductase: BJP65_04715.
4) dTDP-4-dehydro-beta-L-rhamnose => dTDP-L-rhamnose. dTDP-L-rhamnose + NADP+ <=> dTDP-4-dehydro-beta-L-rhamnose + NADPH + H+ (R02777, EC 1.1.1.133). Catalysed by dTDP-4-dehydrorhamnose 3,5-epimerase/reductase: BJP65_04715.

GDP-Man biosynthesis, Fru-6P => GDP-Man (module M01000, complete in this genome)
1) D-Fructose 6-phosphate <=> D-Mannose 6-phosphate. D-Mannose 6-phosphate <=> D-Fructose 6-phosphate (R00772, EC 5.3.1.8). Catalysed by mannose-6-phosphate isomerase: BJP65_04600, BJP65_11745.
2) D-Mannose 6-phosphate <=> D-Mannose 1-phosphate (R01818, EC 5.4.2.8). Catalysed by phosphomannomutase: BJP65_04835.
3) D-Mannose 1-phosphate => GDP-mannose. GTP + D-Mannose 1-phosphate <=> Diphosphate + GDP-mannose (R00885, EC 2.7.7.13). Catalysed by mannose-1-phosphate guanylyltransferase: BJP65_04935.

GDP-D-Rha biosynthesis, GDP-Man => GDP-D-Rha (module M01018, complete in this genome)
1) GDP-mannose => GDP-4-dehydro-6-deoxy-D-mannose. GDP-mannose <=> GDP-4-dehydro-6-deoxy-D-mannose + H2O (R00888, EC 4.2.1.47). Catalysed by GDPmannose 4,6-dehydratase: BJP65_06390, BJP65_14825.
2) GDP-4-dehydro-6-deoxy-D-mannose => GDP-6-deoxy-D-mannose. GDP-6-deoxy-D-mannose + NAD+ <=> GDP-4-dehydro-6-deoxy-D-mannose + NADH + H+ (R03397, EC 1.1.1.281). Catalysed by GDP-4-dehydro-6-deoxy-D-mannose reductase: BJP65_06395, BJP65_14830. Alternatively: GDP-6-deoxy-D-mannose + NADP+ <=> GDP-4-dehydro-6-deoxy-D-mannose + NADPH + H+ (R03399, EC 1.1.1.281). Catalysed by GDP-4-dehydro-6-deoxy-D-mannose reductase: BJP65_06395, BJP65_14830.

UDP-Gal biosynthesis, Gal => UDP-Gal (module M00554, complete in this genome)
1) alpha-D-Galactose => alpha-D-Galactose 1-phosphate. ATP + alpha-D-Galactose <=> ADP + alpha-D-Galactose 1-phosphate (R01092, EC 2.7.1.6). Catalysed by galactokinase: BJP65_11095.
2) alpha-D-Galactose 1-phosphate => UDP-alpha-D-galactose. UDP-glucose + alpha-D-Galactose 1-phosphate <=> D-Glucose 1-phosphate + UDP-alpha-D-galactose (R00955, EC 2.7.7.12). Catalysed by UDPglucose--hexose-1-phosphate uridylyltransferase: BJP65_11100.

UDP-Galf biosynthesis, UDP-Glc => UDP-Galf (module M01004, complete in this genome)
1) UDP-glucose <=> UDP-alpha-D-galactose (R00291, EC 5.1.3.2). Catalysed by UDP-glucose 4-epimerase: BJP65_02160, BJP65_13570.
2) UDP-alpha-D-galactose <=> UDP-alpha-D-galactofuranose (R00505, EC 5.4.99.9). Catalysed by UDP-galactopyranose mutase: BJP65_04640.

Further reactions
* UDP-N-acetyl-alpha-D-glucosamine => UDP-N-acetyl-2-amino-2-deoxy-D-glucuronate. UDP-N-acetyl-alpha-D-glucosamine + 2 NAD+ + H2O <=> UDP-N-acetyl-2-amino-2-deoxy-D-glucuronate + 2 NADH + 2 H+ (R00421, EC 1.1.1.136). Catalysed by UDP-N-acetyl-D-glucosamine dehydrogenase: BJP65_02155.
* UDP-glucose => UDP-glucuronate. UDP-glucose + H2O + 2 NAD+ <=> UDP-glucuronate + 2 NADH + 2 H+ (R00286, EC 1.1.1.22). Catalysed by UDPglucose 6-dehydrogenase: BJP65_05940.
* D-Glucose 1-phosphate => ADP-glucose. ATP + D-Glucose 1-phosphate <=> Diphosphate + ADP-glucose (R00948, EC 2.7.7.27). Catalysed by glucose-1-phosphate adenylyltransferase: BJP65_01995.
* alpha-D-Glucose 6-phosphate <=> D-Fructose 6-phosphate (R13199, EC 5.3.1.9). Catalysed by glucose-6-phosphate isomerase: BJP65_02125, BJP65_02340.
* UDP-L-arabinose <=> UDP-L-arabinofuranose (R09009, EC 5.4.99.9). Catalysed by UDP-galactopyranose mutase: BJP65_04640.
* D-Fructose => D-Fructose 6-phosphate. ATP + D-Fructose <=> ADP + D-Fructose 6-phosphate (R00760, EC 2.7.1.4). Catalysed by fructokinase: BJP65_12535.

Modules complete in this genome
* UDP-Glc biosynthesis, Glc => UDP-Glc (M00549)
* UDP-Gal biosynthesis, Gal => UDP-Gal (M00554)
* dTDP-L-Rha biosynthesis, Glc-1P => dTDP-L-Rha (M00793)
* UDP-GlcNAc biosynthesis, prokaryotes, Fru-6P => UDP-GlcNAc (M00909)
* UDP-MurNAc biosynthesis, Fru-6P => UDP-MurNAc (M00995)
* UDP-Galf biosynthesis, UDP-Glc => UDP-Galf (M01004)
* GDP-Man biosynthesis, Fru-6P => GDP-Man (M01000)
* GDP-D-Rha biosynthesis, GDP-Man => GDP-D-Rha (M01018)
